One subsystem of Path2Models BMID000000142032, a genome-scale metabolic model of Rhodobacter sphaeroides (strain ATCC 17025 / ATH 2.4.3): 30 reactions and 44 genes.
The model assigns no subsystems; reactions are grouped by the KEGG pathway of their KEGG reaction, so a group may be only a fragment of its pathway. Arrows are two-way because the pipeline did not curate directions.

reaction | equation | compartment | EC | gene rule | PMID
alpha-D-Glucose 6-phosphate ketol-isomerase | beta-D-fructofuranose 6-phosphate(2-) ⇌ alpha-D-glucose 6-phosphate(2-) | intracellular | 5.3.1.9 | Rsph17025_1776 or MetaCyc_GHE1_3103_MONOMER | -
alpha-D-Glucose 1-phosphate 1,6-phosphomutase | alpha-D-glucose 6-phosphate(2-) ⇌ alpha-D-glucose 1-phosphate(2-) | intracellular | 5.4.2.10, 5.4.2.2, 5.4.2.5, 5.4.2.6, 5.4.2.8 | Rsph17025_1137 or MetaCyc_GHE1_2465_MONOMER | -
UTP:alpha-D-glucose-1-phosphate uridylyltransferase | H(+) + diphosphate(3-) + UDP-D-glucose(2-) ⇌ H(+) + UTP (3-) + alpha-D-glucose 1-phosphate(2-) | intracellular | 2.7.7.9 | Rsph17025_1957 or Rsph17025_2751 or MetaCyc_GHE1_4078_MONOMER or MetaCyc_GHE1_3284_MONOMER | -
UDP-glucose glucophosphohydrolase | H2O + UDP-D-glucose(2-) ⇌ 2 H(+) + UMP(2-) + alpha-D-glucose 1-phosphate(2-) | intracellular | 3.6.1.45, 3.6.1.8, 3.6.1.9 | Rsph17025_1109 | -
CTP:alpha-D-glucose-1-phosphate cytidylyltransferase | H(+) + diphosphate(3-) + CDP-D-glucose(2-) ⇌ H(+) + CTP(3-) + alpha-D-glucose 1-phosphate(2-) | intracellular | 2.7.7.33 | Rsph17025_2947 or MetaCyc_GHE1_4274_MONOMER | -
ATP:alpha-D-glucose-1-phosphate adenylyltransferase | H(+) + ATP + alpha-D-glucose 1-phosphate(2-) ⇌ diphosphate(3-) + ADP-D-glucose | intracellular | 2.7.7.27 | Rsph17025_1134 or Rsph17025_2266 or MetaCyc_GHE1_2462_MONOMER or MetaCyc_GHE1_3593_MONOMER | -
ADP-glucose:1,4-alpha-D-glucan 4-alpha-D-glucosyltransferase | linear maltodextrin + ADP ⇌ ADP-D-glucose + linear maltodextrin | intracellular | 2.4.1.21 | Rsph17025_1135 | -
1,4-alpha-D-Glucan:1,4-alpha-D-glucan 6-alpha-D-(1,4-alpha-D-glucano)-transferase | linear maltodextrin ⇌ starch | intracellular | 2.4.1.18 | Rsph17025_1133 or Rsph17025_1783 | -
1,4-alpha-D-Glucan glucanohydrolase | starch ⇌ starch + H2O | intracellular | 3.2.1.1 | Rsph17025_1784 | -
1,4-alpha-D-Glucan:orthophosphate alpha-D-glucosyltransferase | linear maltodextrin + alpha-D-glucose 1-phosphate(2-) ⇌ starch + phosphate | intracellular | 2.4.1.1 | Rsph17025_1132 | -
R09995 | alpha,alpha-trehalose ⇌ starch | intracellular | - | Rsph17025_1136 or Rsph17025_1779 or Rsph17025_1782 or Rsph17025_2267 | -
1,4-alpha-D-Glucan:1,4-alpha-D-glucan 4-alpha-D-glycosyltransferase | maltose ⇌ D-glucopyranose + linear maltodextrin | intracellular | 2.4.1.25 | Rsph17025_1780 or Rsph17025_0029 | -
alpha-maltose 1-phosphate:(1->4)-alpha-D-glucan 4-alpha-D-maltosyltransferase | linear maltodextrin + phosphate ⇌ alpha-maltose 1-phosphate + linear maltodextrin | intracellular | 2.4.99.16 | Rsph17025_1785 | -
ADP-glucose: D-glucose 1-alpha-D-glucosyltransferase | H(+) + alpha,alpha-trehalose + ADP ⇌ D-glucopyranose + ADP-D-glucose | intracellular | 2.4.1.245 | MetaCyc_GHE1_3111_MONOMER | -
ATP:alpha-D-glucose 6-phosphotransferase | H(+) + alpha-D-glucose 6-phosphate(2-) + ADP ⇌ ATP + alpha-D-glucose | intracellular | 2.7.1.1, 2.7.1.2 | Rsph17025_1145 | -
sucrose alpha-glucohydrolase | sucrose + H2O ⇌ beta-D-fructofuranose + alpha-D-glucose | intracellular | 3.2.1.20, 3.2.1.21, 3.2.1.22, 3.2.1.26, 3.2.1.48 | Rsph17025_0029 | -
D-Glucoside glucohydrolase | H2O + D-glucoside ⇌ a primary alcohol + alpha-D-glucose | intracellular | 3.2.1.21 | Rsph17025_1146 | -
maltose glucohydrolase | maltose + H2O ⇌ 2 alpha-D-glucose | intracellular | 3.2.1.20 | Rsph17025_0029 or Rsph17025_1780 | -
alpha-D-Glucose 6-phosphate phosphohydrolase | H2O + alpha-D-glucose 6-phosphate(2-) ⇌ phosphate + alpha-D-glucose | intracellular | 3.1.3.9 | Rsph17025_1145 | -
ATP:D-fructose 6-phosphotransferase | H(+) + ADP + beta-D-fructofuranose 6-phosphate(2-) ⇌ beta-D-fructofuranose + ATP | intracellular | 2.7.1.1, 2.7.1.4 | Rsph17025_2239 | -
UDPglucose:D-glucose-6-phosphate 1-alpha-D-glucosyltransferase | H(+) + UDP + alpha,alpha-trehalose 6-phosphate(2-) ⇌ alpha-D-glucose 6-phosphate(2-) + UDP-D-glucose(2-) | intracellular | 2.4.1.15 | Rsph17025_2944 or MetaCyc_GHE1_4271_MONOMER | -
UDP-glucose:NAD+ 6-oxidoreductase | H2O + UDP-D-glucose(2-) + 2 NAD(+) ⇌ 3 H(+) + 2 NADH(2-) + UDP-alpha-D-glucuronate(3-) | intracellular | 1.1.1.22 | Rsph17025_0579 or Rsph17025_4098 or MetaCyc_GHE1_288_MONOMER or MetaCyc_GHE1_1908_MONOMER | -
UDP-glucuronate 4-epimerase | UDP-alpha-D-galacturonate ⇌ UDP-alpha-D-glucuronate(3-) | intracellular | 5.1.3.6 | Rsph17025_4099 | -
UDP-glucose:glycogen 4-alpha-D-glucosyltransferase | UDP + Cellulose ⇌ UDP-D-glucose(2-) + Cellulose | intracellular | 2.4.1.12 | Rsph17025_0962 | -
1,4-beta-D-Glucan glucohydrolase | H2O + Cellulose ⇌ beta-D-glucose + Cellulose | intracellular | 3.2.1.21 | Rsph17025_1146 | -
cellobiose glucohydrolase | H2O + cellobiose ⇌ 2 beta-D-glucose | intracellular | 3.2.1.21 | Rsph17025_1146 | -
1,4-(1,3;1,4)-beta-D-Glucan 4-glucanohydrolase | H2O + Cellulose ⇌ cellobiose + Cellulose | intracellular | 3.2.1.4, 3.2.1.91 | Rsph17025_0964 or Rsph17025_4175 | -
Trehalose-6-phosphate phosphohydrolase | H2O + alpha,alpha-trehalose 6-phosphate(2-) ⇌ alpha,alpha-trehalose + phosphate | intracellular | 3.1.3.12 | Rsph17025_2945 or MetaCyc_GHE1_4272_MONOMER | -
Maltose alpha-D-glucosylmutase | alpha,alpha-trehalose ⇌ maltose | intracellular | 5.4.99.16, 5.4.99.6 | Rsph17025_1784 | -
beta-D-Glucose 1-phosphate 1,6-phosphomutase | beta-D-glucose 1-phosphate(2-) ⇌ beta-D-glucose 6-phosphate(2-) | intracellular | 5.4.2.6 | MetaCyc_GHE1_4036_MONOMER | -

Genes: Rsph17025_1776, MetaCyc_GHE1_3103_MONOMER, Rsph17025_1137, MetaCyc_GHE1_2465_MONOMER, Rsph17025_1145, Rsph17025_1957, Rsph17025_2751, MetaCyc_GHE1_4078_MONOMER, MetaCyc_GHE1_3284_MONOMER, Rsph17025_0579, Rsph17025_4098, MetaCyc_GHE1_288_MONOMER, MetaCyc_GHE1_1908_MONOMER, Rsph17025_2239, Rsph17025_1109, Rsph17025_1146, Rsph17025_0029, Rsph17025_0964, Rsph17025_4175, Rsph17025_0962, Rsph17025_2947, MetaCyc_GHE1_4274_MONOMER, Rsph17025_4099, Rsph17025_2944, MetaCyc_GHE1_4271_MONOMER, Rsph17025_1134, Rsph17025_2266, MetaCyc_GHE1_2462_MONOMER, MetaCyc_GHE1_3593_MONOMER, Rsph17025_1133, Rsph17025_1783, Rsph17025_2945, MetaCyc_GHE1_4272_MONOMER, Rsph17025_1784, Rsph17025_1780, Rsph17025_1132, Rsph17025_1135, Rsph17025_1785, Rsph17025_1136, Rsph17025_1779, Rsph17025_1782, Rsph17025_2267, MetaCyc_GHE1_3111_MONOMER, MetaCyc_GHE1_4036_MONOMER

Subsystem: Starch and sucrose metabolism